anandamide biosynthesis I in an organism or community that the file does not name
Subsystem of L_lactis_NZ9000 (DriesClose/Validation-PaRMMoSaHN), a genome-scale metabolic model of an organism or community that the file does not name. It holds 26 reactions and 4 genes.

reaction | equation | compartment | EC | gene rule | PMID
rxn00758_c0: sn-Glycero-3-phosphocholine glycerophosphohydrolase | H2O + Glycerophosphocholine => H+ + Glycerol-3-phosphate + Choline | cytosol | 3.1.4.2 | KDHFCO_00410 or KDHFCO_09875 | -
rxn00889_c0: 1-(sn-glycero-3-phospho)-1D-myo-inositol glycerophosphohydrolase | H2O + sn-glycero-3-Phospho-1-inositol => H+ + Glycerol-3-phosphate + L-Inositol | cytosol | 3.1.4.46 | KDHFCO_00410 | -
rxn01073_c0: sn-Glycero-3-phosphoethanolamine glycerophosphohydrolase | H2O + Glycerophosphoethanolamine => H+ + Glycerol-3-phosphate + Aminoethanol | cytosol | 3.1.4.2 | KDHFCO_00410 or KDHFCO_09875 | -
rxn05971_c0: CDP-choline:1,2-diacyl-sn-glycerol cholinephosphotransferase | CDPcholine + 1,2-Diacyl-sn-glycerol => H+ + CMP + Lecithin | cytosol | 2.7.8.2, 2.7.8.16 | KDHFCO_10255 | -
rxn06141_c0: Acyl-CoA:2-acyl-sn-glycerol-3-phosphate O-acyltransferase | Acyl-CoA + 2-Acyl-sn-glycerol 3-phosphate => H+ + CoA + 1,2-diacyl-sn-glycerol 3-phosphate | cytosol | 2.3.1.51 | KDHFCO_00630 | -
rxn06652_c0: CDP-choline:1-alkyl-2-acetylglycerol cholinephosphotransferase | CDPcholine + 1-Alkyl-2-acetyl-sn-glycerol <=> H+ + CMP + 2-Acetyl-1-alkyl-sn-glycero-3-phosphocholine | cytosol | 2.7.8.2, 2.7.8.16 | KDHFCO_10255 | -
rxn06812_c0: CMP-N-trimethyl-2-aminoethylphosphonate:1,2-diacylglycerol cholinephosphotransferase | CMP-2-trimethylaminoethylphosphonate + 1,2-Diacyl-sn-glycerol <=> H+ + CMP + Diacylglyceryl-2-trimethylaminoethylphosphonate | cytosol | 2.7.8.2, 2.7.8.16 | KDHFCO_10255 | -
rxn07266_c0: rxn07266 | CDPcholine + 1-Alkyl-2-acylglycerol <=> H+ + CMP + 1-Radyl-2-acyl-sn-glycero-3-phosphocholine | cytosol | 2.7.8.2, 2.7.8.16 | KDHFCO_10255 | -
rxn08083_c0: 1-tetradecanoyl-sn-glycerol 3-phosphate O-acyltransferase (n-C12:0) | H+ + Dodecanoyl-ACP + 1-dodecanoyl-sn-glycerol 3-phosphate => ACP + 1,2-didodecanoyl-sn-glycerol 3-phosphate | cytosol | 2.3.1.51 | KDHFCO_00630 | -
rxn08084_c0: 1-tetradecanoyl-sn-glycerol 3-phosphate O-acyltransferase (n-C14:0) | H+ + Myristoyl-ACP + 1-tetradecanoyl-sn-glycerol 3-phosphate <=> ACP + 1,2-ditetradecanoyl-sn-glycerol 3-phosphate | cytosol | 2.3.1.51 | KDHFCO_00630 | -
rxn08085_c0: 1-tetradec-7-enoyl-sn-glycerol 3-phosphate O-acyltransferase (n-C14:1) | Tetradecenoyl-ACP + 1-tetradec-7-enoyl-sn-glycerol 3-phosphate => ACP + 1,2-ditetradec-7-enoyl-sn-glycerol 3-phosphate | cytosol | 2.3.1.51 | KDHFCO_00630 | -
rxn08086_c0: 1-hexadecanoyl-sn-glycerol 3-phosphate O-acyltransferase (n-C16:0) | Palmitoyl-ACP + 1-hexadecanoyl-sn-glycerol 3-phosphate => ACP + 1,2-dihexadecanoyl-sn-glycerol 3-phosphate | cytosol | 2.3.1.51 | KDHFCO_00630 | -
rxn08087_c0: 1-hexadec-7-enoyl-sn-glycerol 3-phosphate O-acyltransferase (n-C16:1) | Hexadecenoyl-ACP + 1-hexadec-9-enoyl-sn-glycerol 3-phosphate => ACP + 1,2-dihexadec-9-enoyl-sn-glycerol 3-phosphate | cytosol | 2.3.1.51 | KDHFCO_00630 | -
rxn08088_c0: 1-octadecanoyl-sn-glycerol 3-phosphate O-acyltransferase (n-C18:0) | H+ + Octadecanoyl-ACP + 1-octadecanoyl-sn-glycerol 3-phosphate => ACP + 1,2-dioctadecanoyl-sn-glycerol 3-phosphate | cytosol | 2.3.1.51 | KDHFCO_00630 | -
rxn08089_c0: 1-octadec-7-enoyl-sn-glycerol 3-phosphate O-acyltransferase (n-C18:1) | Octadecenoyl-ACP + 1-octadec-11-enoyl-sn-glycerol 3-phosphate => ACP + 1,2-dioctadec-11-enoyl-sn-glycerol 3-phosphate | cytosol | 2.3.1.51 | KDHFCO_00630 | -
rxn08668_c0: Glycerophosphodiester phosphodiesterase (Glycerophosphoserine) | H2O + Glycerophosphoserine => H+ + L-Serine + Glycerol-3-phosphate | cytosol | 3.1.4.46 | KDHFCO_00410 | -
rxn08669_c0: Glycerophosphodiester phosphodiesterase (Glycerophosphoglycerol) | H2O + Glycerophosphoglycerol => H+ + Glycerol-3-phosphate + Glycerol | cytosol | 3.1.4.46 | KDHFCO_00410 | -
rxn10211_c0: palmitoyl-1-acylglycerol-3-phosphate O-acyltransferase | Palmitoyl-CoA + 1-hexadecanoyl-sn-glycerol 3-phosphate => CoA + 1,2-dihexadecanoyl-sn-glycerol 3-phosphate | cytosol | 2.3.1.51 | KDHFCO_00630 | -
rxn10212_c0: myristoyl-1-acylglycerol-3-phosphate O-acyltransferase | H+ + Myristoyl-CoA + 1-tetradecanoyl-sn-glycerol 3-phosphate => CoA + 1,2-ditetradecanoyl-sn-glycerol 3-phosphate | cytosol | 2.3.1.51 | KDHFCO_00630 | -
rxn10213_c0: stearoyl-1-acylglycerol-3-phosphate O-acyltransferase | H+ + strcoa + 1-octadecanoyl-sn-glycerol 3-phosphate => CoA + 1,2-dioctadecanoyl-sn-glycerol 3-phosphate | cytosol | 2.3.1.51 | KDHFCO_00630 | -
rxn10214_c0: isoheptadecanoyl-1-acylglycerol-3-phosphate O-acyltransferase | fa11coa + 1-isoheptadecanoyl-sn-glycerol 3-phosphate => H+ + CoA + 1,2-diisoheptadecanoyl-sn-glycerol 3-phosphate | cytosol | 2.3.1.51 | KDHFCO_00630 | -
rxn10215_c0: anteisoheptadecanoyl-1-acylglycerol-3-phosphate O-acyltransferase | fa12coa + 1-anteisoheptadecanoyl-sn-glycerol 3-phosphate => H+ + CoA + 1,2-dianteisoheptadecanoyl-sn-glycerol 3-phosphate | cytosol | 2.3.1.51 | KDHFCO_00630 | -
rxn10216_c0: isotetradecanoyl-1-acylglycerol-3-phosphate O-acyltransferase | fa1coa + 1-isotetradecanoyl-sn-glycerol 3-phosphate => H+ + CoA + 1,2-diisotetradecanoyl-sn-glycerol 3-phosphate | cytosol | 2.3.1.51 | KDHFCO_00630 | -
rxn10217_c0: isopentadecanoyl-1-acylglycerol-3-phosphate O-acyltransferase | fa3coa + 1-isopentadecanoyl-sn-glycerol 3-phosphate => H+ + CoA + 1,2-diisopentadecanoyl-sn-glycerol 3-phosphate | cytosol | 2.3.1.51 | KDHFCO_00630 | -
rxn10218_c0: anteisopentadecanoyl-1-acylglycerol-3-phosphate O-acyltransferase | fa4coa + 1-anteisopentadecanoyl-sn-glycerol 3-phosphate => H+ + CoA + 1,2-dianteisopentadecanoyl-sn-glycerol 3-phosphate | cytosol | 2.3.1.51 | KDHFCO_00630 | -
rxn10219_c0: isohexadecanoyl-1-acylglycerol-3-phosphate O-acyltransferase | fa6coa + 1-isohexadecanoyl-sn-glycerol 3-phosphate => H+ + CoA + 1,2-diisohexadecanoyl-sn-glycerol 3-phosphate | cytosol | 2.3.1.51 | KDHFCO_00630 | -

Genes: KDHFCO_00410, KDHFCO_09875, KDHFCO_10255, KDHFCO_00630